# Citrate cycle (TCA cycle) - Brucella abortus BDW
KEGG pathway babb00020
Organism: Brucella abortus BDW (Prokaryotes > Bacteria > Alphaproteobacteria > Brucella)
Derived from the reference map by orthology, which does not show that the pathway is active here.
Class: Metabolism > Carbohydrate metabolism

Citrate cycle (TCA cycle, Krebs cycle) (module M00009, complete in this genome)
1) Acetyl-CoA + Oxaloacetate <=> Citrate. Citrate + CoA <=> Acetyl-CoA + H2O + Oxaloacetate (R00351, EC 2.3.3.1). Catalysed by citrate synthase: gltA (DK48_967).
2) Citrate <=> Isocitrate. Citrate <=> cis-Aconitate + H2O (R01325, EC 4.2.1.3). Catalysed by aconitate hydratase A / 2-methylisocitrate dehydratase: acnA (DK48_2015). Then: Isocitrate <=> cis-Aconitate + H2O (R01900, EC 4.2.1.3). Catalysed by aconitate hydratase A / 2-methylisocitrate dehydratase: acnA. Alternatively: Citrate <=> Isocitrate (R01324, EC 4.2.1.3). Catalysed by aconitate hydratase A / 2-methylisocitrate dehydratase: acnA.
3) Isocitrate => 2-Oxoglutarate. Isocitrate + NADP+ <=> Oxalosuccinate + NADPH + H+ (R01899, EC 1.1.1.42). Catalysed by isocitrate dehydrogenase: DK48_921. Then: Oxalosuccinate <=> 2-Oxoglutarate + CO2 (R00268, EC 1.1.1.42). Catalysed by isocitrate dehydrogenase: DK48_921. Alternatively: Isocitrate + NADP+ <=> 2-Oxoglutarate + CO2 + NADPH + H+ (R00267, EC 1.1.1.42). Catalysed by isocitrate dehydrogenase: DK48_921.
4) 2-Oxoglutarate + Enzyme N6-(lipoyl)lysine => [Dihydrolipoyllysine-residue succinyltransferase] S-succinyldihydrolipoyllysine. 2-Oxoglutarate + Thiamin diphosphate <=> 3-Carboxy-1-hydroxypropyl-ThPP + CO2 (R00621, EC 1.2.4.2). Catalysed by 2-oxoglutarate dehydrogenase E1 component: sucA (DK48_253). Then: 3-Carboxy-1-hydroxypropyl-ThPP + Enzyme N6-(lipoyl)lysine <=> [Dihydrolipoyllysine-residue succinyltransferase] S-succinyldihydrolipoyllysine + Thiamin diphosphate (R03316, EC 1.2.4.2). Catalysed by 2-oxoglutarate dehydrogenase E1 component: sucA. Alternatively: 2-Oxoglutarate + Enzyme N6-(lipoyl)lysine <=> [Dihydrolipoyllysine-residue succinyltransferase] S-succinyldihydrolipoyllysine + CO2 (R01700, EC 1.2.4.2). Catalysed by 2-oxoglutarate dehydrogenase E1 component: sucA.
5) [Dihydrolipoyllysine-residue succinyltransferase] S-succinyldihydrolipoyllysine <=> Succinyl-CoA + Enzyme N6-(dihydrolipoyl)lysine. Succinyl-CoA + Enzyme N6-(dihydrolipoyl)lysine <=> CoA + [Dihydrolipoyllysine-residue succinyltransferase] S-succinyldihydrolipoyllysine (R02570, EC 2.3.1.61). Catalysed by 2-oxoglutarate dehydrogenase E2 component (dihydrolipoamide succinyltransferase): sucB (DK48_254).
6) Enzyme N6-(dihydrolipoyl)lysine <=> Enzyme N6-(lipoyl)lysine. Enzyme N6-(dihydrolipoyl)lysine + NAD+ <=> Enzyme N6-(lipoyl)lysine + NADH + H+ (R07618, EC 1.8.1.4). Catalysed by dihydrolipoyl dehydrogenase: lpdA (DK48_258), lpdA (DK48_3119), lpdA (DK48_987).
7) Succinyl-CoA <=> Succinate. ATP + Succinate + CoA <=> ADP + Orthophosphate + Succinyl-CoA (R00405, EC 6.2.1.5). Catalysed by succinyl-CoA synthetase alpha subunit: sucD (DK48_252); succinyl-CoA synthetase beta subunit: sucC (DK48_251). Alternatively: Succinyl-CoA + Acetate <=> Acetyl-CoA + Succinate (R10343, EC 2.8.3.18). Catalysed by succinyl-CoA:acetate CoA-transferase: DK48_1058.
8) Succinate <=> Fumarate. Quinone + Succinate <=> Hydroquinone + Fumarate (R02164, EC 1.3.5.1). Catalysed by succinate dehydrogenase flavoprotein subunit: sdhA (DK48_274); succinate dehydrogenase iron-sulfur subunit: DK48_275; succinate dehydrogenase cytochrome b subunit: sdhC (DK48_272); succinate dehydrogenase membrane anchor subunit: sdhD (DK48_273).
9) Fumarate <=> (S)-Malate. (S)-Malate <=> Fumarate + H2O (R01082, EC 4.2.1.2). Catalysed by fumarate hydratase, class I: DK48_1155; fumarate hydratase, class II: fumC (DK48_2508).
10) (S)-Malate <=> Oxaloacetate. (S)-Malate + NAD+ <=> Oxaloacetate + NADH + H+ (R00342, EC 1.1.1.37). Catalysed by malate dehydrogenase: mdh (DK48_250).

Pyruvate oxidation, pyruvate => acetyl-CoA (module M00307, complete in this genome)
1) Pyruvate + Thiamin diphosphate => 2-(alpha-Hydroxyethyl)thiamine diphosphate. Pyruvate + Thiamin diphosphate <=> 2-(alpha-Hydroxyethyl)thiamine diphosphate + CO2 (R00014, EC 1.2.4.1). Catalysed by pyruvate dehydrogenase E1 component subunit alpha: pdhA (DK48_984); pyruvate dehydrogenase E1 component subunit beta: DK48_985.
2) 2-(alpha-Hydroxyethyl)thiamine diphosphate + Enzyme N6-(lipoyl)lysine <=> [Dihydrolipoyllysine-residue acetyltransferase] S-acetyldihydrolipoyllysine + Thiamin diphosphate (R03270, EC 1.2.4.1). Catalysed by pyruvate dehydrogenase E1 component subunit alpha: pdhA; pyruvate dehydrogenase E1 component subunit beta: DK48_985.
3) [Dihydrolipoyllysine-residue acetyltransferase] S-acetyldihydrolipoyllysine <=> Acetyl-CoA + Enzyme N6-(dihydrolipoyl)lysine. Acetyl-CoA + Enzyme N6-(dihydrolipoyl)lysine <=> CoA + [Dihydrolipoyllysine-residue acetyltransferase] S-acetyldihydrolipoyllysine (R02569, EC 2.3.1.12). Catalysed by pyruvate dehydrogenase E2 component (dihydrolipoyllysine-residue acetyltransferase): DK48_2655, DK48_986.
* Alternative to steps 1-3: Pyruvate => Acetyl-CoA. Pyruvate + CoA + NAD+ <=> Acetyl-CoA + CO2 + NADH + H+ (R00209, EC 1.2.1.104). Catalysed by pyruvate dehydrogenase E1 component subunit alpha: pdhA; pyruvate dehydrogenase E1 component subunit beta: DK48_985; dihydrolipoyl dehydrogenase: lpdA; pyruvate dehydrogenase E2 component (dihydrolipoyllysine-residue acetyltransferase): DK48_2655, DK48_986.
4) Enzyme N6-(dihydrolipoyl)lysine <=> Enzyme N6-(lipoyl)lysine. Reaction R07618 (lpdA), as in step 6 of module M00009.

Further reactions
* Oxaloacetate => Phosphoenolpyruvate. ATP + Oxaloacetate <=> ADP + Phosphoenolpyruvate + CO2 (R00341, EC 4.1.1.49). Catalysed by phosphoenolpyruvate carboxykinase (ATP): pckA (DK48_95).
* Pyruvate => Oxaloacetate. ATP + Pyruvate + HCO3- <=> ADP + Orthophosphate + Oxaloacetate (R00344, EC 6.4.1.1). Catalysed by pyruvate carboxylase: pyc (DK48_385).

Modules complete in this genome
* Citrate cycle, first carbon oxidation, oxaloacetate => 2-oxoglutarate (M00010)
* Citrate cycle, second carbon oxidation, 2-oxoglutarate => oxaloacetate (M00011)
* Gluconeogenesis, oxaloacetate => fructose-6P (M00003)
* Citrate cycle (TCA cycle, Krebs cycle) (M00009)
* Pyruvate oxidation, pyruvate => acetyl-CoA (M00307)
